Propanoate metabolism in Homo sapiens
Subsystem of ecModel (SysBioChalmers/EnzymeConstrained_humanModels), a genome-scale metabolic model of Homo sapiens. It holds 124 reactions and 45 genes.

- 2-oxobutyrate + CoA + NAD+ → pmet_HMR_3800 in the mitochondria. (arm), encoded by BCKDHB or DLD or DBT or BCKDHA.
- pmet_HMR_3800 [mitochondria] + 2.9551e-05 prot_P21953 [extracellular] → CO2 [mitochondria] + NADH [mitochondria] + propanoyl-CoA [mitochondria]. (No1), encoded by BCKDHB.
- FAD + propanoyl-CoA → pmet_HMR_3212 in the mitochondria. (arm), encoded by ACAD10 or ACADM or ACADS or ACAD8 or ACAD9 or ACADSB or ACAD11.
- pmet_HMR_3212 [mitochondria] + 2.8637e-08 prot_Q6JQN1 [extracellular] → acrylyl-CoA [mitochondria] + FADH2 [mitochondria]. (No1), encoded by ACAD10.
- acrylyl-CoA + FADH2 → pmet_HMR_3212_REV in the mitochondria. (reversible) (arm), encoded by ACAD10 or ACADM or ACADS or ACAD8 or ACAD9 or ACADSB or ACAD11.
- 2.8637e-08 prot_Q6JQN1 [extracellular] + pmet_HMR_3212_REV [mitochondria] → FAD [mitochondria] + propanoyl-CoA [mitochondria]. (reversible) (No1), encoded by ACAD10.
- AMP + PPi + propanoyl-CoA → pmet_HMR_3797 in the mitochondria. (arm), encoded by ACSS3 or ACSS2 or ACSS1.
- 2.9551e-08 prot_Q9H6R3 [extracellular] + pmet_HMR_3797 [mitochondria] → ATP [mitochondria] + CoA [mitochondria] + propanoate [mitochondria]. (No1), encoded by ACSS3.
- ATP + H+ + propanoate → pmet_HMR_4460 in the mitochondria. (arm), encoded by ACSS3 or ACSS2 or ACSS1.
- 2.7612e-06 prot_Q9H6R3 [extracellular] + pmet_HMR_4460 [mitochondria] → PPi [mitochondria] + propinol adenylate [mitochondria]. (No1), encoded by ACSS3.
- PPi + propinol adenylate → pmet_HMR_4460_REV in the mitochondria. (reversible) (arm), encoded by ACSS3 or ACSS2 or ACSS1.
- 2.9551e-08 prot_Q9H6R3 [extracellular] + pmet_HMR_4460_REV [mitochondria] → ATP [mitochondria] + H+ [mitochondria] + propanoate [mitochondria]. (reversible) (No1), encoded by ACSS3.
- ATP + CoA + propanoate → pmet_HMR_3797_REV in the mitochondria. (reversible) (arm), encoded by ACSS3 or ACSS2 or ACSS1.
- 1.917e-06 prot_Q9H6R3 [extracellular] + pmet_HMR_3797_REV [mitochondria] → AMP [mitochondria] + PPi [mitochondria] + propanoyl-CoA [mitochondria]. (reversible) (No1), encoded by ACSS3.
- 2 propanoyl-CoA [mitochondria] + 3.0864e-07 prot_P24752 [extracellular] → CoA [mitochondria] + 2-Methyl-3-Oxo-Valeryl Coenzyme A [mitochondria]. Formation of 2-Methyl-3-Oxo-Valeryl Coa (No1), encoded by ACAT1.
- CoA [mitochondria] + 2-Methyl-3-Oxo-Valeryl Coenzyme A [mitochondria] + 9.4162e-06 prot_P24752 [extracellular] → 2 propanoyl-CoA [mitochondria]. Formation of 2-Methyl-3-Oxo-Valeryl Coa (reversible) (No1), encoded by ACAT1.
- 1.917e-06 prot_Q9NR19 [extracellular] + pmet_HMR_3797_REV [mitochondria] → AMP [mitochondria] + PPi [mitochondria] + propanoyl-CoA [mitochondria]. (reversible) (No2), encoded by ACSS2.
- 1.917e-06 prot_Q9NUB1 [extracellular] + pmet_HMR_3797_REV [mitochondria] → AMP [mitochondria] + PPi [mitochondria] + propanoyl-CoA [mitochondria]. (reversible) (No3), encoded by ACSS1.
- 2.9551e-08 prot_Q9NR19 [extracellular] + pmet_HMR_4460_REV [mitochondria] → ATP [mitochondria] + H+ [mitochondria] + propanoate [mitochondria]. (reversible) (No2), encoded by ACSS2.
- 2.9551e-08 prot_Q9NUB1 [extracellular] + pmet_HMR_4460_REV [mitochondria] → ATP [mitochondria] + H+ [mitochondria] + propanoate [mitochondria]. (reversible) (No3), encoded by ACSS1.
- 2.7612e-06 prot_Q9NR19 [extracellular] + pmet_HMR_4460 [mitochondria] → PPi [mitochondria] + propinol adenylate [mitochondria]. (No2), encoded by ACSS2.
- 2.7612e-06 prot_Q9NUB1 [extracellular] + pmet_HMR_4460 [mitochondria] → PPi [mitochondria] + propinol adenylate [mitochondria]. (No3), encoded by ACSS1.
- 2.9551e-08 prot_Q9NR19 [extracellular] + pmet_HMR_3797 [mitochondria] → ATP [mitochondria] + CoA [mitochondria] + propanoate [mitochondria]. (No2), encoded by ACSS2.
- 2.9551e-08 prot_Q9NUB1 [extracellular] + pmet_HMR_3797 [mitochondria] → ATP [mitochondria] + CoA [mitochondria] + propanoate [mitochondria]. (No3), encoded by ACSS1.
- 1.4468e-05 prot_P11310 [extracellular] + pmet_HMR_3212_REV [mitochondria] → FAD [mitochondria] + propanoyl-CoA [mitochondria]. (reversible) (No2), encoded by ACADM.
- 6.825e-06 prot_P16219 [extracellular] + pmet_HMR_3212_REV [mitochondria] → FAD [mitochondria] + propanoyl-CoA [mitochondria]. (reversible) (No3), encoded by ACADS.
- 2.8637e-08 prot_Q9UKU7 [extracellular] + pmet_HMR_3212_REV [mitochondria] → FAD [mitochondria] + propanoyl-CoA [mitochondria]. (reversible) (No4), encoded by ACAD8.
- 2.8637e-08 prot_Q9H845 [extracellular] + pmet_HMR_3212_REV [mitochondria] → FAD [mitochondria] + propanoyl-CoA [mitochondria]. (reversible) (No5), encoded by ACAD9.
- 6.825e-06 prot_P45954 [extracellular] + pmet_HMR_3212_REV [mitochondria] → FAD [mitochondria] + propanoyl-CoA [mitochondria]. (reversible) (No6), encoded by ACADSB.
- 2.8637e-08 prot_Q709F0 [extracellular] + pmet_HMR_3212_REV [mitochondria] → FAD [mitochondria] + propanoyl-CoA [mitochondria]. (reversible) (No7), encoded by ACAD11.
- pmet_HMR_3212 [mitochondria] + 1.4468e-05 prot_P11310 [extracellular] → acrylyl-CoA [mitochondria] + FADH2 [mitochondria]. (No2), encoded by ACADM.
- pmet_HMR_3212 [mitochondria] + 6.825e-06 prot_P16219 [extracellular] → acrylyl-CoA [mitochondria] + FADH2 [mitochondria]. (No3), encoded by ACADS.
- pmet_HMR_3212 [mitochondria] + 2.8637e-08 prot_Q9UKU7 [extracellular] → acrylyl-CoA [mitochondria] + FADH2 [mitochondria]. (No4), encoded by ACAD8.
- pmet_HMR_3212 [mitochondria] + 2.8637e-08 prot_Q9H845 [extracellular] → acrylyl-CoA [mitochondria] + FADH2 [mitochondria]. (No5), encoded by ACAD9.
- pmet_HMR_3212 [mitochondria] + 6.825e-06 prot_P45954 [extracellular] → acrylyl-CoA [mitochondria] + FADH2 [mitochondria]. (No6), encoded by ACADSB.
- pmet_HMR_3212 [mitochondria] + 2.8637e-08 prot_Q709F0 [extracellular] → acrylyl-CoA [mitochondria] + FADH2 [mitochondria]. (No7), encoded by ACAD11.
- 4.8393e-07 prot_P09622 [extracellular] + pmet_HMR_3800 [mitochondria] → CO2 [mitochondria] + NADH [mitochondria] + propanoyl-CoA [mitochondria]. (No2), encoded by DLD.
- pmet_HMR_3800 [mitochondria] + 6.2749e-06 prot_P11182 [extracellular] → CO2 [mitochondria] + NADH [mitochondria] + propanoyl-CoA [mitochondria]. (No3), encoded by DBT.
- pmet_HMR_3800 [mitochondria] + 2.9551e-05 prot_P12694 [extracellular] → CO2 [mitochondria] + NADH [mitochondria] + propanoyl-CoA [mitochondria]. (No4), encoded by BCKDHA.
- H+ [cytosol] + malonyl-CoA [cytosol] + 2.0576e-06 prot_O95822 [extracellular] → acetyl-CoA [cytosol] + CO2 [cytosol]. (No1), encoded by MLYCD.
- H+ [mitochondria] + malonyl-CoA [mitochondria] + 2.0576e-06 prot_O95822 [extracellular] → acetyl-CoA [mitochondria] + CO2 [mitochondria]. (No1), encoded by MLYCD.
- H+ [peroxisome] + malonyl-CoA [peroxisome] + 2.0576e-06 prot_O95822 [extracellular] → acetyl-CoA [peroxisome] + CO2 [peroxisome]. (No1), encoded by MLYCD.
- AMP + PPi + propanoyl-CoA → pmet_HMR_0153 in the cytosol. (arm), encoded by ACSS3 or ACSS2 or ACSS1.
- 2.9551e-08 prot_Q9H6R3 [extracellular] + pmet_HMR_0153 [cytosol] → ATP [cytosol] + CoA [cytosol] + propanoate [cytosol]. (No1), encoded by ACSS3.
- ATP + H+ + propanoate → pmet_HMR_4459 in the cytosol. (arm), encoded by ACSS3 or ACSS2 or ACSS1.
- 2.7612e-06 prot_Q9H6R3 [extracellular] + pmet_HMR_4459 [cytosol] → PPi [cytosol] + propinol adenylate [cytosol]. (No1), encoded by ACSS3.
- CoA + propinol adenylate → pmet_HMR_4331_REV in the cytosol. (reversible) (arm), encoded by ACSS3 or ACSS2 or ACSS1.
- 1.917e-06 prot_Q9H6R3 [extracellular] + pmet_HMR_4331_REV [cytosol] → AMP [cytosol] + H+ [cytosol] + propanoyl-CoA [cytosol]. (reversible) (No1), encoded by ACSS3.
- AMP + H+ + propanoyl-CoA → pmet_HMR_4331 in the cytosol. (arm), encoded by ACSS3 or ACSS2 or ACSS1.
- 2.9551e-08 prot_Q9H6R3 [extracellular] + pmet_HMR_4331 [cytosol] → CoA [cytosol] + propinol adenylate [cytosol]. (No1), encoded by ACSS3.
- PPi + propinol adenylate → pmet_HMR_4459_REV in the cytosol. (reversible) (arm), encoded by ACSS3 or ACSS2 or ACSS1.
- 2.9551e-08 prot_Q9H6R3 [extracellular] + pmet_HMR_4459_REV [cytosol] → ATP [cytosol] + H+ [cytosol] + propanoate [cytosol]. (reversible) (No1), encoded by ACSS3.
- ATP [cytosol] + CoA [cytosol] + propanoate [cytosol] + 1.917e-06 prot_Q9NR19 [extracellular] → ADP [cytosol] + Pi [cytosol] + propanoyl-CoA [cytosol]. Acetate Coenzyme A Ligase (ADP-Forming) (No1), encoded by ACSS2.
- ATP + CoA + propanoate → pmet_HMR_0153_REV in the cytosol. (reversible) (arm), encoded by ACSS3 or ACSS2 or ACSS1.
- 1.917e-06 prot_Q9H6R3 [extracellular] + pmet_HMR_0153_REV [cytosol] → AMP [cytosol] + PPi [cytosol] + propanoyl-CoA [cytosol]. (reversible) (No1), encoded by ACSS3.
- 1.917e-06 prot_Q9NR19 [extracellular] + pmet_HMR_0153_REV [cytosol] → AMP [cytosol] + PPi [cytosol] + propanoyl-CoA [cytosol]. (reversible) (No2), encoded by ACSS2.
- 1.917e-06 prot_Q9NUB1 [extracellular] + pmet_HMR_0153_REV [cytosol] → AMP [cytosol] + PPi [cytosol] + propanoyl-CoA [cytosol]. (reversible) (No3), encoded by ACSS1.
- 2.9551e-08 prot_Q9NR19 [extracellular] + pmet_HMR_4459_REV [cytosol] → ATP [cytosol] + H+ [cytosol] + propanoate [cytosol]. (reversible) (No2), encoded by ACSS2.
- 2.9551e-08 prot_Q9NUB1 [extracellular] + pmet_HMR_4459_REV [cytosol] → ATP [cytosol] + H+ [cytosol] + propanoate [cytosol]. (reversible) (No3), encoded by ACSS1.
- 2.9551e-08 prot_Q9NR19 [extracellular] + pmet_HMR_4331 [cytosol] → CoA [cytosol] + propinol adenylate [cytosol]. (No2), encoded by ACSS2.
- 2.9551e-08 prot_Q9NUB1 [extracellular] + pmet_HMR_4331 [cytosol] → CoA [cytosol] + propinol adenylate [cytosol]. (No3), encoded by ACSS1.
- 1.917e-06 prot_Q9NR19 [extracellular] + pmet_HMR_4331_REV [cytosol] → AMP [cytosol] + H+ [cytosol] + propanoyl-CoA [cytosol]. (reversible) (No2), encoded by ACSS2.
- 1.917e-06 prot_Q9NUB1 [extracellular] + pmet_HMR_4331_REV [cytosol] → AMP [cytosol] + H+ [cytosol] + propanoyl-CoA [cytosol]. (reversible) (No3), encoded by ACSS1.
- 2.7612e-06 prot_Q9NR19 [extracellular] + pmet_HMR_4459 [cytosol] → PPi [cytosol] + propinol adenylate [cytosol]. (No2), encoded by ACSS2.
- 2.7612e-06 prot_Q9NUB1 [extracellular] + pmet_HMR_4459 [cytosol] → PPi [cytosol] + propinol adenylate [cytosol]. (No3), encoded by ACSS1.
- 2.9551e-08 prot_Q9NR19 [extracellular] + pmet_HMR_0153 [cytosol] → ATP [cytosol] + CoA [cytosol] + propanoate [cytosol]. (No2), encoded by ACSS2.
- 2.9551e-08 prot_Q9NUB1 [extracellular] + pmet_HMR_0153 [cytosol] → ATP [cytosol] + CoA [cytosol] + propanoate [cytosol]. (No3), encoded by ACSS1.
- 3-oxopropanoate [mitochondria] + CoA [mitochondria] + NAD+ [mitochondria] + 2.2046e-05 prot_Q02252 [extracellular] → acetyl-CoA [mitochondria] + CO2 [mitochondria] + NADH [mitochondria]. (No1), encoded by ALDH6A1.
- hydracrylate [mitochondria] + NAD+ [mitochondria] + 7.8006e-07 prot_Q15392 [extracellular] → 3-oxopropanoate [mitochondria] + H+ [mitochondria] + NADH [mitochondria]. (No1), encoded by DHCR24.
- 3-hydroxypropionyl-CoA [mitochondria] + H2O [mitochondria] + 9.838e-07 prot_Q6NVY1 [extracellular] → CoA [mitochondria] + H+ [mitochondria] + hydracrylate [mitochondria]. (No1), encoded by HIBCH.
- 3-hydroxypropionyl-CoA + NADP+ → pmet_HMR_9804 in the mitochondria. (arm), encoded by HSD17B14 or HSD3B7 or DHRS2 or HTATIP2 or RDH10 or MDH1B or RDH12 or CBR4 or CTBP1 or RDH13 or BDH2 or HSD11B1L or SDR9C7 or SDR16C5 or HSD11B2 or SDR42E2 or SDR42E1 or WWOX or AKR1C1 or ADH5 or AKR1B10 or HSD17B11 or AKR1C4 or HSD17B8 or AKR1B15 or RDH14.
- pmet_HMR_9804 [mitochondria] + 1.1067e-06 prot_Q9BPX1 [extracellular] → H+ [mitochondria] + NADPH [mitochondria] + 3-oxopropionyl-CoA [mitochondria]. (No1), encoded by HSD17B14.
- H+ + NADPH + 3-oxopropionyl-CoA → pmet_HMR_9804_REV in the mitochondria. (reversible) (arm), encoded by HSD17B14 or HSD3B7 or DHRS2 or HTATIP2 or RDH10 or MDH1B or RDH12 or CBR4 or CTBP1 or RDH13 or BDH2 or HSD11B1L or SDR9C7 or SDR16C5 or HSD11B2 or SDR42E2 or SDR42E1 or WWOX or AKR1C1 or ADH5 or AKR1B10 or HSD17B11 or AKR1C4 or HSD17B8 or AKR1B15 or RDH14.
- 1.5518e-06 prot_Q9BPX1 [extracellular] + pmet_HMR_9804_REV [mitochondria] → 3-hydroxypropionyl-CoA [mitochondria] + NADP+ [mitochondria]. (reversible) (No1), encoded by HSD17B14.
- 0.0015753 prot_Q9H2F3 [extracellular] + pmet_HMR_9804_REV [mitochondria] → 3-hydroxypropionyl-CoA [mitochondria] + NADP+ [mitochondria]. (reversible) (No2), encoded by HSD3B7.
- 1.5518e-06 prot_Q13268 [extracellular] + pmet_HMR_9804_REV [mitochondria] → 3-hydroxypropionyl-CoA [mitochondria] + NADP+ [mitochondria]. (reversible) (No3), encoded by DHRS2.
- 1.5518e-06 prot_Q9BUP3 [extracellular] + pmet_HMR_9804_REV [mitochondria] → 3-hydroxypropionyl-CoA [mitochondria] + NADP+ [mitochondria]. (reversible) (No4), encoded by HTATIP2.
- 0.50505 prot_Q8IZV5 [extracellular] + pmet_HMR_9804_REV [mitochondria] → 3-hydroxypropionyl-CoA [mitochondria] + NADP+ [mitochondria]. (reversible) (No5), encoded by RDH10.
- 1.5518e-06 prot_Q5I0G3 [extracellular] + pmet_HMR_9804_REV [mitochondria] → 3-hydroxypropionyl-CoA [mitochondria] + NADP+ [mitochondria]. (reversible) (No6), encoded by MDH1B.
- 1.5518e-06 prot_Q96NR8 [extracellular] + pmet_HMR_9804_REV [mitochondria] → 3-hydroxypropionyl-CoA [mitochondria] + NADP+ [mitochondria]. (reversible) (No7), encoded by RDH12.
- 1.5518e-06 prot_Q8N4T8 [extracellular] + pmet_HMR_9804_REV [mitochondria] → 3-hydroxypropionyl-CoA [mitochondria] + NADP+ [mitochondria]. (reversible) (No8), encoded by CBR4.
- 1.5518e-06 prot_Q13363 [extracellular] + pmet_HMR_9804_REV [mitochondria] → 3-hydroxypropionyl-CoA [mitochondria] + NADP+ [mitochondria]. (reversible) (No9), encoded by CTBP1.
- 1.5518e-06 prot_Q8NBN7 [extracellular] + pmet_HMR_9804_REV [mitochondria] → 3-hydroxypropionyl-CoA [mitochondria] + NADP+ [mitochondria]. (reversible) (No10), encoded by RDH13.
- 0.00054825 prot_Q9BUT1 [extracellular] + pmet_HMR_9804_REV [mitochondria] → 3-hydroxypropionyl-CoA [mitochondria] + NADP+ [mitochondria]. (reversible) (No11), encoded by BDH2.
- 1.5518e-06 prot_Q7Z5J1 [extracellular] + pmet_HMR_9804_REV [mitochondria] → 3-hydroxypropionyl-CoA [mitochondria] + NADP+ [mitochondria]. (reversible) (No12), encoded by HSD11B1L.
- 1.5518e-06 prot_Q8NEX9 [extracellular] + pmet_HMR_9804_REV [mitochondria] → 3-hydroxypropionyl-CoA [mitochondria] + NADP+ [mitochondria]. (reversible) (No13), encoded by SDR9C7.
- 0.013889 prot_Q8N3Y7 [extracellular] + pmet_HMR_9804_REV [mitochondria] → 3-hydroxypropionyl-CoA [mitochondria] + NADP+ [mitochondria]. (reversible) (No14), encoded by SDR16C5.
- 1.5518e-06 prot_P80365 [extracellular] + pmet_HMR_9804_REV [mitochondria] → 3-hydroxypropionyl-CoA [mitochondria] + NADP+ [mitochondria]. (reversible) (No15), encoded by HSD11B2.
- 1.5518e-06 prot_A6NKP2 [extracellular] + pmet_HMR_9804_REV [mitochondria] → 3-hydroxypropionyl-CoA [mitochondria] + NADP+ [mitochondria]. (reversible) (No16), encoded by SDR42E2.
- 1.5518e-06 prot_Q8WUS8 [extracellular] + pmet_HMR_9804_REV [mitochondria] → 3-hydroxypropionyl-CoA [mitochondria] + NADP+ [mitochondria]. (reversible) (No17), encoded by SDR42E1.
- 1.5518e-06 prot_Q9NZC7 [extracellular] + pmet_HMR_9804_REV [mitochondria] → 3-hydroxypropionyl-CoA [mitochondria] + NADP+ [mitochondria]. (reversible) (No18), encoded by WWOX.
- 0.00019425 prot_Q04828 [extracellular] + pmet_HMR_9804_REV [mitochondria] → 3-hydroxypropionyl-CoA [mitochondria] + NADP+ [mitochondria]. (reversible) (No19), encoded by AKR1C1.
- 5.7774e-08 prot_P11766 [extracellular] + pmet_HMR_9804_REV [mitochondria] → 3-hydroxypropionyl-CoA [mitochondria] + NADP+ [mitochondria]. (reversible) (No20), encoded by ADH5.
- 1.5518e-06 prot_O60218 [extracellular] + pmet_HMR_9804_REV [mitochondria] → 3-hydroxypropionyl-CoA [mitochondria] + NADP+ [mitochondria]. (reversible) (No21), encoded by AKR1B10.
- 4.7893e-05 prot_Q8NBQ5 [extracellular] + pmet_HMR_9804_REV [mitochondria] → 3-hydroxypropionyl-CoA [mitochondria] + NADP+ [mitochondria]. (reversible) (No22), encoded by HSD17B11.
- 0.0036075 prot_P17516 [extracellular] + pmet_HMR_9804_REV [mitochondria] → 3-hydroxypropionyl-CoA [mitochondria] + NADP+ [mitochondria]. (reversible) (No23), encoded by AKR1C4.
- 4.7893e-05 prot_Q92506 [extracellular] + pmet_HMR_9804_REV [mitochondria] → 3-hydroxypropionyl-CoA [mitochondria] + NADP+ [mitochondria]. (reversible) (No24), encoded by HSD17B8.
- 4.7893e-05 prot_C9JRZ8 [extracellular] + pmet_HMR_9804_REV [mitochondria] → 3-hydroxypropionyl-CoA [mitochondria] + NADP+ [mitochondria]. (reversible) (No25), encoded by AKR1B15.
- 1.5518e-06 prot_Q9HBH5 [extracellular] + pmet_HMR_9804_REV [mitochondria] → 3-hydroxypropionyl-CoA [mitochondria] + NADP+ [mitochondria]. (reversible) (No26), encoded by RDH14.
- pmet_HMR_9804 [mitochondria] + 0.0015753 prot_Q9H2F3 [extracellular] → H+ [mitochondria] + NADPH [mitochondria] + 3-oxopropionyl-CoA [mitochondria]. (No2), encoded by HSD3B7.
- pmet_HMR_9804 [mitochondria] + 1.1067e-06 prot_Q13268 [extracellular] → H+ [mitochondria] + NADPH [mitochondria] + 3-oxopropionyl-CoA [mitochondria]. (No3), encoded by DHRS2.
- pmet_HMR_9804 [mitochondria] + 1.1067e-06 prot_Q9BUP3 [extracellular] → H+ [mitochondria] + NADPH [mitochondria] + 3-oxopropionyl-CoA [mitochondria]. (No4), encoded by HTATIP2.
- pmet_HMR_9804 [mitochondria] + 0.15432 prot_Q8IZV5 [extracellular] → H+ [mitochondria] + NADPH [mitochondria] + 3-oxopropionyl-CoA [mitochondria]. (No5), encoded by RDH10.
- pmet_HMR_9804 [mitochondria] + 1.1067e-06 prot_Q5I0G3 [extracellular] → H+ [mitochondria] + NADPH [mitochondria] + 3-oxopropionyl-CoA [mitochondria]. (No6), encoded by MDH1B.
- pmet_HMR_9804 [mitochondria] + 1.1067e-06 prot_Q96NR8 [extracellular] → H+ [mitochondria] + NADPH [mitochondria] + 3-oxopropionyl-CoA [mitochondria]. (No7), encoded by RDH12.
- pmet_HMR_9804 [mitochondria] + 1.1067e-06 prot_Q8N4T8 [extracellular] → H+ [mitochondria] + NADPH [mitochondria] + 3-oxopropionyl-CoA [mitochondria]. (No8), encoded by CBR4.
- pmet_HMR_9804 [mitochondria] + 1.1067e-06 prot_Q13363 [extracellular] → H+ [mitochondria] + NADPH [mitochondria] + 3-oxopropionyl-CoA [mitochondria]. (No9), encoded by CTBP1.
- pmet_HMR_9804 [mitochondria] + 1.1067e-06 prot_Q8NBN7 [extracellular] → H+ [mitochondria] + NADPH [mitochondria] + 3-oxopropionyl-CoA [mitochondria]. (No10), encoded by RDH13.
- pmet_HMR_9804 [mitochondria] + 0.00054825 prot_Q9BUT1 [extracellular] → H+ [mitochondria] + NADPH [mitochondria] + 3-oxopropionyl-CoA [mitochondria]. (No11), encoded by BDH2.
- pmet_HMR_9804 [mitochondria] + 1.1067e-06 prot_Q7Z5J1 [extracellular] → H+ [mitochondria] + NADPH [mitochondria] + 3-oxopropionyl-CoA [mitochondria]. (No12), encoded by HSD11B1L.
- pmet_HMR_9804 [mitochondria] + 1.1067e-06 prot_Q8NEX9 [extracellular] → H+ [mitochondria] + NADPH [mitochondria] + 3-oxopropionyl-CoA [mitochondria]. (No13), encoded by SDR9C7.
- pmet_HMR_9804 [mitochondria] + 0.013889 prot_Q8N3Y7 [extracellular] → H+ [mitochondria] + NADPH [mitochondria] + 3-oxopropionyl-CoA [mitochondria]. (No14), encoded by SDR16C5.
- pmet_HMR_9804 [mitochondria] + 1.1067e-06 prot_P80365 [extracellular] → H+ [mitochondria] + NADPH [mitochondria] + 3-oxopropionyl-CoA [mitochondria]. (No15), encoded by HSD11B2.
- pmet_HMR_9804 [mitochondria] + 1.1067e-06 prot_A6NKP2 [extracellular] → H+ [mitochondria] + NADPH [mitochondria] + 3-oxopropionyl-CoA [mitochondria]. (No16), encoded by SDR42E2.
- pmet_HMR_9804 [mitochondria] + 1.1067e-06 prot_Q8WUS8 [extracellular] → H+ [mitochondria] + NADPH [mitochondria] + 3-oxopropionyl-CoA [mitochondria]. (No17), encoded by SDR42E1.
- pmet_HMR_9804 [mitochondria] + 1.1067e-06 prot_Q9NZC7 [extracellular] → H+ [mitochondria] + NADPH [mitochondria] + 3-oxopropionyl-CoA [mitochondria]. (No18), encoded by WWOX.
- pmet_HMR_9804 [mitochondria] + 0.00018275 prot_Q04828 [extracellular] → H+ [mitochondria] + NADPH [mitochondria] + 3-oxopropionyl-CoA [mitochondria]. (No19), encoded by AKR1C1.
- 9.812e-07 prot_P11766 [extracellular] + pmet_HMR_9804 [mitochondria] → H+ [mitochondria] + NADPH [mitochondria] + 3-oxopropionyl-CoA [mitochondria]. (No20), encoded by ADH5.
- 1.1067e-06 prot_O60218 [extracellular] + pmet_HMR_9804 [mitochondria] → H+ [mitochondria] + NADPH [mitochondria] + 3-oxopropionyl-CoA [mitochondria]. (No21), encoded by AKR1B10.
- pmet_HMR_9804 [mitochondria] + 4.7893e-05 prot_Q8NBQ5 [extracellular] → H+ [mitochondria] + NADPH [mitochondria] + 3-oxopropionyl-CoA [mitochondria]. (No22), encoded by HSD17B11.
- pmet_HMR_9804 [mitochondria] + 1.1067e-06 prot_P17516 [extracellular] → H+ [mitochondria] + NADPH [mitochondria] + 3-oxopropionyl-CoA [mitochondria]. (No23), encoded by AKR1C4.
- pmet_HMR_9804 [mitochondria] + 4.7893e-05 prot_Q92506 [extracellular] → H+ [mitochondria] + NADPH [mitochondria] + 3-oxopropionyl-CoA [mitochondria]. (No24), encoded by HSD17B8.
- pmet_HMR_9804 [mitochondria] + 4.7893e-05 prot_C9JRZ8 [extracellular] → H+ [mitochondria] + NADPH [mitochondria] + 3-oxopropionyl-CoA [mitochondria]. (No25), encoded by AKR1B15.
- pmet_HMR_9804 [mitochondria] + 1.1067e-06 prot_Q9HBH5 [extracellular] → H+ [mitochondria] + NADPH [mitochondria] + 3-oxopropionyl-CoA [mitochondria]. (No26), encoded by RDH14.